Transport [c, g] in Saccharomyces cerevisiae S288C
Subsystem of Model Exported from COBRA Toolbox (hongzhonglu/yeast_GEM_multi_omics_analysis), a genome-scale metabolic model of Saccharomyces cerevisiae S288C. It holds 14 reactions and 2 genes.

1. GDP-mannose antiport (r_1165)
   GDP-alpha-D-mannose (s_0743) + GMP (s_0783) -> GDP-alpha-D-mannose (s_0744) + GMP (s_0782)  (cytoplasm)
   Genes: VRG4

2. GDP-alpha-D-mannose transport (r_1803)
   GDP-alpha-D-mannose (s_0743) <-> GDP-alpha-D-mannose (s_0744)  (cytoplasm)
   Genes: VRG4

3. GDP transport (r_1801)
   GDP (s_0740) <-> GDP (s_0739)  (cytoplasm)

4. H+ diffusion (r_1826)
   H+ (s_0794) <-> H+ (s_0797)  (cytoplasm)

5. water diffusion (r_2095)
   H2O (s_0803) <-> H2O (s_0806)  (cytoplasm)

6. ceramide transport (r_4051)
   ceramide backbone (s_3721) -> ceramide backbone (s_3722)  (cytoplasm)
   Note: pseudo-reaction part of the SLIMEr formalism (PR #112); units in mg/gDWh

7. inositol phosphomannosylinositol phosphoceramide transport (r_4052)
   inositol phosphomannosylinositol phosphoceramide backbone (s_0859) -> inositol phosphomannosylinositol phosphoceramide backbone (s_3723)  (cytoplasm)
   Note: pseudo-reaction part of the SLIMEr formalism (PR #112); units in mg/gDWh

8. inositol-P-ceramide transport (r_4053)
   inositol-P-ceramide backbone (s_0892) -> inositol-P-ceramide backbone (s_3724)  (cytoplasm)
   Note: pseudo-reaction part of the SLIMEr formalism (PR #112); units in mg/gDWh

9. mannosylinositol phosphorylceramide transport (r_4054)
   mannosylinositol phosphorylceramide backbone (s_1114) -> mannosylinositol phosphorylceramide backbone (s_3725)  (cytoplasm)
   Note: pseudo-reaction part of the SLIMEr formalism (PR #112); units in mg/gDWh

10. Calcium-transporting ATPase 2 (EC 3.6.3.8) (Golgi Ca(2+)-ATPase) (r_4238)
   H2O + Ca(2+) + ATP -> H+ + phosphate + Ca(2+) + ADP  (cytoplasm)
   Genes: PMR1
   Note: added after new annotation (PR #142)

11. phosphate transport (r_4607)
   phosphate (s_1322) <-> phosphate (s_1325)  (cytoplasm)

12. UDP transport (r_4609)
   UDP (s_1538) <-> UDP (s_1539)  (cytoplasm)
   Note: added after Gapfilling (PR #185); unknown transporter

13. UMP transport (r_4611)
   UMP (s_1545) <-> UMP (s_1546)  (cytoplasm)

14. UDP-N-acetyl-alpha-D-glucosamine transport (r_4628)
   UDP-N-acetyl-alpha-D-glucosamine (s_1544) <-> UDP-N-acetyl-alpha-D-glucosamine (s_4025)  (cytoplasm)